One subsystem of iRJ1321_auto (svooss/iSO1949_N_oceanica-GEM), a genome-scale metabolic model of an organism or community that the file does not name: 14 reactions and 19 genes.

1. glucuronate-1-phosphate uridylyltransferase, EC 2.7.7.44
   Proton + Uridine 5-triphosphate + D-Glucuronate 1-phosphate <=> Diphosphate + UDP-glucuronate  (cytoplasm)
   Genes: Naga_100071g9 or Naga_100003g178

2. glucuronate isomerase, EC 5.3.1.12
   D-Glucuronate <=> D-Fructuronate  (cytoplasm)
   Genes: Naga_100008g47

3. d-xylulose reductase, EC 1.1.1.9
   Nicotinamide adenine dinucleotide + Xylitol <=> Proton + Reduced nicotinamide adenine dinucleotide + D-Xylulose  (cytoplasm)
   Genes: Naga_103117g1 or Naga_102909g1 or Naga_102381g1 or Naga_102303g1 or Naga_101811g1

4. L-iditol 2-dehydrogenase, EC 1.1.1.14
   Nicotinamide adenine dinucleotide + D-Sorbitol <=> Proton + Reduced nicotinamide adenine dinucleotide + beta-D-Fructose  (cytoplasm)
   Genes: Naga_103117g1 or Naga_102909g1 or Naga_102381g1 or Naga_102303g1 or Naga_101811g1 or Naga_100057g10

5. Xylose isomerase, EC 5.3.1.5
   D-Xylulose => alpha-D-Xylose  (cytoplasm)
   Genes: Naga_100041g45

6. xylulokinase, EC 2.7.1.17
   Adenosine 5-triphosphate + D-Xylulose => Proton + Adenosine 5-diphosphate + D-Xylulose 5-phosphate  (cytoplasm)
   Genes: Naga_100204g4

7. aldehyde reductase, EC 1.1.1.21
   Proton + Reduced nicotinamide adenine dinucleotide phosphate + D-Galactose <=> Nicotinamide adenine dinucleotide phosphate + D-galactitol  (cytoplasm)
   Genes: Naga_100026g50 or Naga_100037g21 or Naga_100122g8 or Naga_100011g89 or Naga_100793g1 or Naga_100017g10

8. aldehyde reductase, EC 1.1.1.21
   Proton + Reduced nicotinamide adenine dinucleotide phosphate + D-Galactose <=> Nicotinamide adenine dinucleotide phosphate + D-galactitol  (mitochondrion)
   Genes: Naga_100026g50 or Naga_100037g21 or Naga_100122g8 or Naga_100011g89 or Naga_100793g1 or Naga_100017g10

9. L-Arabitol:NADP+ 1-oxidoreductase, EC 1.1.1.21
   Proton + Reduced nicotinamide adenine dinucleotide phosphate + L-Arabinose <=> Nicotinamide adenine dinucleotide phosphate + L-Arabitol  (cytoplasm)
   Genes: Naga_100026g50 or Naga_100037g21 or Naga_100122g8 or Naga_100011g89 or Naga_100793g1 or Naga_100017g10

10. L-Arabitol:NADP+ 1-oxidoreductase, EC 1.1.1.21
   Proton + Reduced nicotinamide adenine dinucleotide phosphate + L-Arabinose <=> Nicotinamide adenine dinucleotide phosphate + L-Arabitol  (mitochondrion)
   Genes: Naga_100026g50 or Naga_100037g21 or Naga_100122g8 or Naga_100011g89 or Naga_100793g1 or Naga_100017g10

11. utp---glucose-1-phosphate uridylyltransferase, EC 2.7.7.9
   Proton + D-Glucose 1-phosphate + Uridine 5-triphosphate => Diphosphate + UDP-glucose  (cytoplasm)
   Genes: Naga_100071g9 or Naga_100003g178 or Naga_100013g89

12. udp-glucose 6-dehydrogenase, EC 1.1.1.22
   Water + 2 Nicotinamide adenine dinucleotide + UDP-glucose => 3 Proton + 2 Reduced nicotinamide adenine dinucleotide + UDP-glucuronate  (cytoplasm)
   Genes: Naga_100171g11

13. glucuronate reductase, EC 1.1.1.19
   Proton + Reduced nicotinamide adenine dinucleotide phosphate + D-Glucuronate => Nicotinamide adenine dinucleotide phosphate + L-Gulonate  (cytoplasm)
   Genes: Naga_100011g89 or Naga_100037g21

14. glucuronate reductase, EC 1.1.1.19
   Proton + Reduced nicotinamide adenine dinucleotide phosphate + D-Glucuronate => Nicotinamide adenine dinucleotide phosphate + L-Gulonate  (chloroplast)
   Genes: Naga_100011g89 or Naga_100037g21

Genes: Naga_100071g9, Naga_100003g178, Naga_100008g47, Naga_103117g1, Naga_102909g1, Naga_102381g1, Naga_102303g1, Naga_101811g1, Naga_100057g10, Naga_100026g50, Naga_100037g21, Naga_100122g8, Naga_100011g89, Naga_100793g1, Naga_100017g10, Naga_100041g45, Naga_100013g89, Naga_100171g11, Naga_100204g4

Subsystem: Carbohydrate metabolism: Pentose and glucuronate interconversions